Polyketide sugar unit biosynthesis - Cronobacter malonaticus CMCC45402
KEGG pathway csi00523
Organism: Cronobacter malonaticus CMCC45402 (Prokaryotes > Bacteria > Enterobacteria > Cronobacter)
Genes are placed on KEGG's reference pathway by orthology. The organism may not use every step.
Class: Metabolism > Metabolism of terpenoids and polyketides

[dTDP-L-Rha biosynthesis, Glc-1P => dTDP-L-Rha (module M00793, partly present)]
(1) D-Glucose 1-phosphate => dTDP-glucose. dTTP + D-Glucose 1-phosphate <=> Diphosphate + dTDP-glucose (R02328, EC 2.7.7.24). Catalysed by glucose-1-phosphate thymidylyltransferase: P262_05493.
(2) dTDP-glucose => dTDP-4-oxo-6-deoxy-D-glucose. dTDP-glucose <=> dTDP-4-oxo-6-deoxy-D-glucose + H2O (R06513, EC 4.2.1.46). Catalysed by dTDP-glucose 4,6-dehydratase: P262_05495.
(3) dTDP-4-oxo-6-deoxy-D-glucose => dTDP-4-dehydro-beta-L-rhamnose. Reaction R06514. No gene is listed for this step.
(4) dTDP-4-dehydro-beta-L-rhamnose => dTDP-L-rhamnose. Reaction R02777. No gene is listed for this step.
